One subsystem of iteration3_140601_iDM2014 (dmccloskey/SBaaS), a genome-scale metabolic model of Escherichia coli str. K-12 substr. MG1655: 23 reactions and 15 genes.

reaction | equation | compartment | EC | gene rule | PMID
chorismate mutase | chorismate => Prephenate | cytoplasm | 5.4.99.5 | pheA [b2599] or tyrA [b2600] | -
prephenate dehydrogenase | Prephenate + NAD+ => CO2 + NADH + 3-(4-Hydroxyphenyl)pyruvate | cytoplasm | 1.3.1.12 | tyrA [b2600] | -
TYRTA_reverse | 3-(4-Hydroxyphenyl)pyruvate + L-Glutamate => 2-Oxoglutarate + L-Tyrosine | cytoplasm | - | tyrB [b4054] or aspC [b0928] | -
phenylalanine transaminase | L-Phenylalanine + 2-Oxoglutarate => L-Glutamate + Phenylpyruvate | cytoplasm | 2.6.1.1, 2.6.1.5, 2.6.1.57 | tyrB [b4054] or aspC [b0928] or ilvE [b3770] | -
PHETA1_reverse | L-Glutamate + Phenylpyruvate => L-Phenylalanine + 2-Oxoglutarate | cytoplasm | - | tyrB [b4054] or aspC [b0928] or ilvE [b3770] | -
tyrosine transaminase | 2-Oxoglutarate + L-Tyrosine => 3-(4-Hydroxyphenyl)pyruvate + L-Glutamate | cytoplasm | 2.6.1.1, 2.6.1.5, 2.6.1.57 | tyrB [b4054] or aspC [b0928] | -
prephenate dehydratase | Prephenate + H+ => CO2 + H2O + Phenylpyruvate | cytoplasm | 4.2.1.51, 4.2.1.91 | pheA [b2599] | -
chorismate synthase | 5-O-(1-Carboxyvinyl)-3-phosphoshikimate => Phosphate + chorismate | cytoplasm | 4.2.3.5 | aroC [b2329] | -
chor_and_prpp_to_3ig3p | 5-Phospho-alpha-D-ribose 1-diphosphate + chorismate + L-Glutamine => C'-(3-Indolyl)-glycerol 3-phosphate + CO2 + Pyruvate + L-Glutamate + Diphosphate + H2O | cytoplasm | - | - | -
tryptophan synthase (indoleglycerol phosphate) | L-Serine + C'-(3-Indolyl)-glycerol 3-phosphate => Glyceraldehyde 3-phosphate + L-Tryptophan + H2O | cytoplasm | 4.2.1.20 | trpA [b1260] and trpB [b1261] | -
Tryptophanase (L-tryptophan) | L-Tryptophan + H2O => Pyruvate + Indole + Ammonium | cytoplasm | 4.1.99.1 | tnaA [b3708] | -
tryptophan synthase (indole) | Indole + L-Serine => L-Tryptophan + H2O | cytoplasm | 4.2.1.122, 4.2.1.20 | trpA [b1260] and trpB [b1261] | -
TRPAS2_reverse | Pyruvate + Indole + Ammonium => L-Tryptophan + H2O | cytoplasm | - | tnaA [b3708] | -
tryptophan synthase (indoleglycerol phosphate) | C'-(3-Indolyl)-glycerol 3-phosphate => Glyceraldehyde 3-phosphate + Indole | cytoplasm | 4.1.2.8, 4.2.1.20 | trpA [b1260] and trpB [b1261] | -
3-dehydroquinate dehydratase, irreversible | 3-Dehydroquinate => H2O + 3-Dehydroshikimate | cytoplasm | 4.2.1.10 | aroD [b1693] | -
shikimate dehydrogenase | NADPH + 3-Dehydroshikimate + H+ => Shikimate + NADP+ | cytoplasm | 1.1.1.25, 1.1.1.282 | ydiB [b1692] or aroE [b3281] | -
shikimate kinase | Shikimate + ATP => Shikimate 5-phosphate + ADP + H+ | cytoplasm | 2.7.1.71 | aroK [b3390] or aroL [b0388] | -
3-phosphoshikimate 1-carboxyvinyltransferase | Shikimate 5-phosphate + Phosphoenolpyruvate => Phosphate + 5-O-(1-Carboxyvinyl)-3-phosphoshikimate | cytoplasm | 2.5.1.19 | aroA [b0908] | -
PSCVT_reverse | Phosphate + 5-O-(1-Carboxyvinyl)-3-phosphoshikimate => Shikimate 5-phosphate + Phosphoenolpyruvate | cytoplasm | - | aroA [b0908] | -
e4p_and_pep_to_3dhq | D-Erythrose 4-phosphate + H2O + Phosphoenolpyruvate => 2 Phosphate + 3-Dehydroquinate | cytoplasm | - | - | -
QUINDH_reverse | NADH + 3-Dehydroquinate + 2 H+ => NAD+ + Quinate | cytoplasm | - | ydiB [b1692] | -
Quinate dehydrogenase | NAD+ + Quinate => NADH + 3-Dehydroquinate + 2 H+ | cytoplasm | 1.1.1.24, 1.1.1.282 | ydiB [b1692] | -
SHK3Dr_reverse | Shikimate + NADP+ => NADPH + 3-Dehydroshikimate + H+ | cytoplasm | - | ydiB [b1692] or aroE [b3281] | -

Genes: pheA, tyrA, aroC, aroD, tyrB, aspC, ilvE, aroA, ydiB, aroE, aroK, aroL, tnaA, trpA, trpB

Subsystem: Tyrosine, Tryptophan, and Phenylalanine Metabolism